56425.4 (emmamglass/ProbioticsAndWomensHealth): Exchange and demand reactions
Organism: Mycobacterium bohemicum
43 reactions.

Boundary reactions, extracellular, both ways: L-Tyrosine; BIOT; Pyridoxol; L-Phenylalanine; Nicotinamide; Fe2+; Ca2+; Riboflavin; K+; Thiamin; PAN; Citrate; Adenosine; L-Leucine; Oxaloacetate; Folate; L-Valine; Mn2+; Mg; Cl-; L-Methionine; Na+; L-Tryptophan; Co2+; Phosphate; H+; H2O; L-Alanine; L-Arginine; L-Asparagine; L-Aspartate; L-Cysteine; L-Glutamine; L-Glutamate; Glycine; L-Histidine; L-Isoleucine; L-Lysine; L-Proline; L-Serine; L-Threonine; D-Glucose.

Boundary reactions, cytosol, leaves the system: Biomass.